Propanoate metabolism in Corynebacterium variabile NRRL B 4201
Subsystem of EMBL GEMs Corynebacterium variabile NRRL B 4201, a genome-scale metabolic model of Corynebacterium variabile NRRL B 4201. It holds 3 reactions and 5 genes.
The model file names no subsystems; reactions are grouped by the subsystem or pathway that their identifiers have in BiGG, VMH, KEGG or MetaCyc, so a group may be only a fragment of its pathway.

reaction | equation | compartment | EC | gene rule | PMID
ACS2: Acetyl-CoA synthase (propionate) | ATP + CoA + Propionate (n-C3:0) => AMP + Propanoyl-CoA + Diphosphate | cytosol | 6.2.1.17 | WP_030146630.1 or WP_030195271.1 or WP_030198823.1 | -
PPCOAC: Propionyl-CoA carboxylase | ATP + Bicarbonate + Propanoyl-CoA => ADP + H+ + (S)-Methylmalonyl-CoA + Phosphate | cytosol | 6.4.1.3 | WP_030203149.1 | -
MMTSAO: (S)-Methylmalonate semialdehyde:NAD+ oxidoreductase (CoA-propanoylating) | CoA + NAD+ + (S)-Methylmalonate semialdehyde => CO2 + NADH + Propanoyl-CoA | cytosol | 1.2.1.27 | WP_030146043.1 | -